# Biosynthesis of secondary metabolites - Zymomonas mobilis subsp. mobilis ATCC 10988 (part 1 of 2)
KEGG pathway zmm01110
Organism: Zymomonas mobilis subsp. mobilis ATCC 10988 (Prokaryotes > Bacteria > Alphaproteobacteria > Zymomonas)
The steps and any description are KEGG's general ones. This genome's genes are matched to them by orthology.
Class: Pathway map

## Valine/isoleucine biosynthesis, pyruvate => valine / 2-oxobutanoate => isoleucine (module M00019, complete in this genome)
(1) Pyruvate <=> (S)-2-Acetolactate. (S)-2-Acetolactate + CO2 <=> 2 Pyruvate (R00226, EC 2.2.1.6). Catalysed by acetolactate synthase I/II/III large subunit: Zmob_0188, Zmob_0593; acetolactate synthase I/III small subunit: Zmob_0187.
(2) (S)-2-Acetolactate <=> 3-Hydroxy-3-methyl-2-oxobutanoic acid (R05071, EC 1.1.1.86). Catalysed by ketol-acid reductoisomerase: Zmob_0186.
(3) 3-Hydroxy-3-methyl-2-oxobutanoic acid <=> (R)-2,3-Dihydroxy-3-methylbutanoate. (R)-2,3-Dihydroxy-3-methylbutanoate + NADP+ <=> 3-Hydroxy-3-methyl-2-oxobutanoic acid + NADPH + H+ (R04440, EC 1.1.1.86). Catalysed by ketol-acid reductoisomerase: Zmob_0186.
Alternative to steps 2-3: (S)-2-Acetolactate => (R)-2,3-Dihydroxy-3-methylbutanoate. (R)-2,3-Dihydroxy-3-methylbutanoate + NADP+ <=> (S)-2-Acetolactate + NADPH + H+ (R04439, EC 1.1.1.86). Catalysed by ketol-acid reductoisomerase: Zmob_0186.
(4) (R)-2,3-Dihydroxy-3-methylbutanoate <=> 3-Methyl-2-oxobutanoic acid. (R)-2,3-Dihydroxy-3-methylbutanoate <=> 3-Methyl-2-oxobutanoic acid + H2O (R04441, EC 4.2.1.9). Catalysed by dihydroxy-acid dehydratase: Zmob_1359.
(5) 3-Methyl-2-oxobutanoic acid <=> L-Valine. L-Valine + 2-Oxoglutarate <=> 3-Methyl-2-oxobutanoic acid + L-Glutamate (R01214, EC 2.6.1.42). Catalysed by branched-chain amino acid aminotransferase: Zmob_0391, Zmob_0712.
(6) New starting compound: 2-Oxobutanoate <=> (S)-2-Aceto-2-hydroxybutanoate. Pyruvate + 2-Oxobutanoate <=> (S)-2-Aceto-2-hydroxybutanoate + CO2 (R08648, EC 2.2.1.6). Catalysed by acetolactate synthase I/II/III large subunit: Zmob_0188, Zmob_0593; acetolactate synthase I/III small subunit: Zmob_0187.
(7) (S)-2-Aceto-2-hydroxybutanoate <=> (R)-3-Hydroxy-3-methyl-2-oxopentanoate (R05069, EC 1.1.1.86). Catalysed by ketol-acid reductoisomerase: Zmob_0186.
(8) (R)-3-Hydroxy-3-methyl-2-oxopentanoate <=> (R)-2,3-Dihydroxy-3-methylpentanoate. (R)-2,3-Dihydroxy-3-methylpentanoate + NADP+ <=> (R)-3-Hydroxy-3-methyl-2-oxopentanoate + NADPH + H+ (R05068, EC 1.1.1.86). Catalysed by ketol-acid reductoisomerase: Zmob_0186.
(9) (R)-2,3-Dihydroxy-3-methylpentanoate <=> (S)-3-Methyl-2-oxopentanoic acid. (R)-2,3-Dihydroxy-3-methylpentanoate <=> (S)-3-Methyl-2-oxopentanoic acid + H2O (R05070, EC 4.2.1.9). Catalysed by dihydroxy-acid dehydratase: Zmob_1359.
(10) (S)-3-Methyl-2-oxopentanoic acid <=> L-Isoleucine. L-Isoleucine + 2-Oxoglutarate <=> (S)-3-Methyl-2-oxopentanoic acid + L-Glutamate (R02199, EC 2.6.1.42). Catalysed by branched-chain amino acid aminotransferase: Zmob_0391, Zmob_0712.

## Histidine biosynthesis, PRPP => histidine (module M00026, complete in this genome)
(1) 5-Phospho-alpha-D-ribose 1-diphosphate <=> 1-(5-Phospho-D-ribosyl)-ATP. 1-(5-Phospho-D-ribosyl)-ATP + Diphosphate <=> ATP + 5-Phospho-alpha-D-ribose 1-diphosphate (R01071, EC 2.4.2.17). Catalysed by ATP phosphoribosyltransferase: Zmob_1580; ATP phosphoribosyltransferase regulatory subunit: Zmob_1454.
(2) 1-(5-Phospho-D-ribosyl)-ATP <=> Phosphoribosyl-AMP. 1-(5-Phospho-D-ribosyl)-ATP + H2O <=> Phosphoribosyl-AMP + Diphosphate (R04035, EC 3.6.1.31). Catalysed by phosphoribosyl-ATP pyrophosphohydrolase: Zmob_1622.
(3) Phosphoribosyl-AMP <=> 5-(5-Phospho-D-ribosylaminoformimino)-1-(5-phosphoribosyl)-imidazole-4-carboxamide. Phosphoribosyl-AMP + H2O <=> 5-(5-Phospho-D-ribosylaminoformimino)-1-(5-phosphoribosyl)-imidazole-4-carboxamide (R04037, EC 3.5.4.19). Catalysed by phosphoribosyl-AMP cyclohydrolase: Zmob_0152.
(4) 5-(5-Phospho-D-ribosylaminoformimino)-1-(5-phosphoribosyl)-imidazole-4-carboxamide <=> N-(5'-Phospho-D-1'-ribulosylformimino)-5-amino-1-(5''-phospho-D-ribosyl)-4-imidazolecarboxamide (R04640, EC 5.3.1.16). Catalysed by phosphoribosylformimino-5-aminoimidazole carboxamide ribotide isomerase: Zmob_1620.
(5) N-(5'-Phospho-D-1'-ribulosylformimino)-5-amino-1-(5''-phospho-D-ribosyl)-4-imidazolecarboxamide <=> D-erythro-1-(Imidazol-4-yl)glycerol 3-phosphate. N-(5'-Phospho-D-1'-ribulosylformimino)-5-amino-1-(5''-phospho-D-ribosyl)-4-imidazolecarboxamide + L-Glutamine <=> D-erythro-1-(Imidazol-4-yl)glycerol 3-phosphate + 1-(5'-Phosphoribosyl)-5-amino-4-imidazolecarboxamide + L-Glutamate (R04558, EC 4.3.2.10). Catalysed by imidazole glycerol-phosphate synthase subunit HisF: Zmob_1621; imidazole glycerol-phosphate synthase subunit HisH: Zmob_1619.
(6) D-erythro-1-(Imidazol-4-yl)glycerol 3-phosphate <=> 3-(Imidazol-4-yl)-2-oxopropyl phosphate. D-erythro-1-(Imidazol-4-yl)glycerol 3-phosphate <=> 3-(Imidazol-4-yl)-2-oxopropyl phosphate + H2O (R03457, EC 4.2.1.19). Catalysed by imidazoleglycerol-phosphate dehydratase: Zmob_1618.
(7) 3-(Imidazol-4-yl)-2-oxopropyl phosphate <=> L-Histidinol phosphate. L-Histidinol phosphate + 2-Oxoglutarate <=> 3-(Imidazol-4-yl)-2-oxopropyl phosphate + L-Glutamate (R03243, EC 2.6.1.9). Catalysed by histidinol-phosphate aminotransferase: Zmob_0956, Zmob_1087, Zmob_1197, Zmob_1746.
(8) L-Histidinol phosphate <=> L-Histidinol. L-Histidinol phosphate + H2O <=> L-Histidinol + Orthophosphate (R03013, EC 3.1.3.15). Catalysed by histidinol-phosphatase: Zmob_1605.
(9) L-Histidinol <=> L-Histidinal. L-Histidinol + NAD+ <=> L-Histidinal + NADH + H+ (R03012, EC 1.1.1.23). Catalysed by histidinol dehydrogenase: Zmob_1579.
(10) L-Histidinal <=> L-Histidine. L-Histidinal + H2O + NAD+ <=> L-Histidine + NADH + H+ (R01163, EC 1.1.1.23). Catalysed by histidinol dehydrogenase: Zmob_1579.

## Shikimate pathway, phosphoenolpyruvate + erythrose-4P => chorismate (module M00022, complete in this genome)
(1) Phosphoenolpyruvate + D-Erythrose 4-phosphate <=> 2-Dehydro-3-deoxy-D-arabino-heptonate 7-phosphate. Phosphoenolpyruvate + D-Erythrose 4-phosphate + H2O <=> 2-Dehydro-3-deoxy-D-arabino-heptonate 7-phosphate + Orthophosphate (R01826, EC 2.5.1.54). Catalysed by 3-deoxy-7-phosphoheptulonate synthase: Zmob_0653.
(2) 2-Dehydro-3-deoxy-D-arabino-heptonate 7-phosphate <=> 3-Dehydroquinate. 2-Dehydro-3-deoxy-D-arabino-heptonate 7-phosphate <=> 3-Dehydroquinate + Orthophosphate (R03083, EC 4.2.3.4). Catalysed by 3-dehydroquinate synthase: Zmob_1118.
(3) 3-Dehydroquinate <=> 3-Dehydroshikimate. 3-Dehydroquinate <=> 3-Dehydroshikimate + H2O (R03084, EC 4.2.1.10). Catalysed by 3-dehydroquinate dehydratase II: Zmob_0551.
(4) 3-Dehydroshikimate <=> Shikimate. Shikimate + NADP+ <=> 3-Dehydroshikimate + NADPH + H+ (R02413, EC 1.1.1.25). Catalysed by shikimate dehydrogenase: Zmob_0764.
(5) Shikimate <=> Shikimate 3-phosphate. ATP + Shikimate <=> ADP + Shikimate 3-phosphate (R02412, EC 2.7.1.71). Catalysed by shikimate kinase: Zmob_1119.
(6) Shikimate 3-phosphate <=> 5-O-(1-Carboxyvinyl)-3-phosphoshikimate. Phosphoenolpyruvate + Shikimate 3-phosphate <=> Orthophosphate + 5-O-(1-Carboxyvinyl)-3-phosphoshikimate (R03460, EC 2.5.1.19). Catalysed by 3-phosphoshikimate 1-carboxyvinyltransferase: Zmob_1356.
(7) 5-O-(1-Carboxyvinyl)-3-phosphoshikimate <=> Chorismate. 5-O-(1-Carboxyvinyl)-3-phosphoshikimate <=> Chorismate + Orthophosphate (R01714, EC 4.2.3.5). Catalysed by chorismate synthase: Zmob_1447.

## Tryptophan biosynthesis, chorismate => tryptophan (module M00023, complete in this genome)
(1) Chorismate <=> Anthranilate. Chorismate + Ammonia <=> Anthranilate + Pyruvate + H2O (R00985, EC 4.1.3.27). Catalysed by anthranilate synthase component I: Zmob_0996; anthranilate synthase component II: Zmob_0638. Alternatively: Chorismate + L-Glutamine <=> Anthranilate + Pyruvate + L-Glutamate (R00986, EC 4.1.3.27). Catalysed by anthranilate synthase component I: Zmob_0996; anthranilate synthase component II: Zmob_0638.
(2) Anthranilate <=> N-(5-Phospho-D-ribosyl)anthranilate. N-(5-Phospho-D-ribosyl)anthranilate + Diphosphate <=> Anthranilate + 5-Phospho-alpha-D-ribose 1-diphosphate (R01073, EC 2.4.2.18). Catalysed by anthranilate phosphoribosyltransferase: Zmob_0639.
(3) N-(5-Phospho-D-ribosyl)anthranilate <=> 1-(2-Carboxyphenylamino)-1-deoxy-D-ribulose 5-phosphate (R03509, EC 5.3.1.24). Catalysed by phosphoribosylanthranilate isomerase: Zmob_1111.
(4) 1-(2-Carboxyphenylamino)-1-deoxy-D-ribulose 5-phosphate <=> Indoleglycerol phosphate. 1-(2-Carboxyphenylamino)-1-deoxy-D-ribulose 5-phosphate <=> Indoleglycerol phosphate + CO2 + H2O (R03508, EC 4.1.1.48). Catalysed by indole-3-glycerol phosphate synthase: Zmob_1072.
(5) Indoleglycerol phosphate <=> L-Tryptophan. L-Serine + Indoleglycerol phosphate <=> L-Tryptophan + D-Glyceraldehyde 3-phosphate + H2O (R02722, EC 4.2.1.20). Catalysed by tryptophan synthase alpha chain: Zmob_1109; tryptophan synthase beta chain: Zmob_1110.

## Threonine biosynthesis, aspartate => homoserine => threonine (module M00018, complete in this genome)
(1) L-Aspartate <=> 4-Phospho-L-aspartate. ATP + L-Aspartate <=> ADP + 4-Phospho-L-aspartate (R00480, EC 2.7.2.4). Catalysed by aspartate kinase: Zmob_1486.
(2) 4-Phospho-L-aspartate <=> L-Aspartate 4-semialdehyde. L-Aspartate 4-semialdehyde + Orthophosphate + NADP+ <=> 4-Phospho-L-aspartate + NADPH + H+ (R02291, EC 1.2.1.11). Catalysed by aspartate-semialdehyde dehydrogenase: Zmob_1700.
(3) L-Aspartate 4-semialdehyde <=> L-Homoserine. L-Homoserine + NAD+ <=> L-Aspartate 4-semialdehyde + NADH + H+ (R01773, EC 1.1.1.3). Catalysed by homoserine dehydrogenase: Zmob_1010. Alternatively: L-Homoserine + NADP+ <=> L-Aspartate 4-semialdehyde + NADPH + H+ (R01775, EC 1.1.1.3). Catalysed by homoserine dehydrogenase: Zmob_1010.
(4) L-Homoserine <=> O-Phospho-L-homoserine. ATP + L-Homoserine <=> ADP + O-Phospho-L-homoserine (R01771, EC 2.7.1.39). Catalysed by homoserine kinase type II: Zmob_1538.
(5) O-Phospho-L-homoserine <=> L-Threonine. O-Phospho-L-homoserine + H2O <=> L-Threonine + Orthophosphate (R01466, EC 4.2.3.1). Catalysed by threonine synthase: Zmob_1277.

## Leucine biosynthesis, 2-oxoisovalerate => 2-oxoisocaproate (module M00432, complete in this genome)
(1) 3-Methyl-2-oxobutanoic acid + Acetyl-CoA <=> alpha-Isopropylmalate. alpha-Isopropylmalate + CoA <=> Acetyl-CoA + 3-Methyl-2-oxobutanoic acid + H2O (R01213, EC 2.3.3.13). Catalysed by 2-isopropylmalate synthase: Zmob_0400.
(2) alpha-Isopropylmalate <=> (2R,3S)-3-Isopropylmalate. alpha-Isopropylmalate <=> 2-Isopropylmaleate + H2O (R03968, EC 4.2.1.33). Catalysed by 3-isopropylmalate/(R)-2-methylmalate dehydratase large subunit: Zmob_0723; 3-isopropylmalate/(R)-2-methylmalate dehydratase small subunit: Zmob_0722. Then: (2R,3S)-3-Isopropylmalate <=> 2-Isopropylmaleate + H2O (R04001, EC 4.2.1.33). Catalysed by 3-isopropylmalate/(R)-2-methylmalate dehydratase large subunit: Zmob_0723; 3-isopropylmalate/(R)-2-methylmalate dehydratase small subunit: Zmob_0722.
(3) (2R,3S)-3-Isopropylmalate => 4-Methyl-2-oxopentanoate. (2R,3S)-3-Isopropylmalate + NAD+ <=> (2S)-2-Isopropyl-3-oxosuccinate + NADH + H+ (R04426, EC 1.1.1.85). Catalysed by 3-isopropylmalate dehydrogenase: Zmob_0603. Then: 4-Methyl-2-oxopentanoate + CO2 <=> (2S)-2-Isopropyl-3-oxosuccinate (R01652). Non-enzymatic.

## dTDP-L-Rha biosynthesis, Glc-1P => dTDP-L-Rha (module M00793, complete in this genome)
(1) D-Glucose 1-phosphate <=> dTDP-glucose. dTTP + D-Glucose 1-phosphate <=> Diphosphate + dTDP-glucose (R02328, EC 2.7.7.24). Catalysed by glucose-1-phosphate thymidylyltransferase: Zmob_1658.
(2) dTDP-glucose <=> dTDP-4-oxo-6-deoxy-D-glucose. dTDP-glucose <=> dTDP-4-oxo-6-deoxy-D-glucose + H2O (R06513, EC 4.2.1.46). Catalysed by dTDP-glucose 4,6-dehydratase: Zmob_1659.
(3) dTDP-4-oxo-6-deoxy-D-glucose <=> dTDP-4-dehydro-beta-L-rhamnose (R06514, EC 5.1.3.13). Catalysed by dTDP-4-dehydrorhamnose 3,5-epimerase: Zmob_1657.
(4) dTDP-4-dehydro-beta-L-rhamnose <=> dTDP-L-rhamnose. dTDP-L-rhamnose + NADP+ <=> dTDP-4-dehydro-beta-L-rhamnose + NADPH + H+ (R02777, EC 1.1.1.133). Catalysed by dTDP-4-dehydrorhamnose reductase: Zmob_1656.

## Phenylalanine biosynthesis, chorismate => phenylpyruvate => phenylalanine (module M00024, complete in this genome)
(1) Chorismate <=> Prephenate (R01715, EC 5.4.99.5). Catalysed by chorismate mutase: Zmob_1088.
(2) Prephenate <=> Phenylpyruvate. Prephenate <=> Phenylpyruvate + H2O + CO2 (R01373, EC 4.2.1.51). Catalysed by prephenate dehydratase: Zmob_1463.
(3) Phenylpyruvate <=> L-Phenylalanine. L-Phenylalanine + 2-Oxoglutarate <=> Phenylpyruvate + L-Glutamate (R00694, EC 2.6.1.1, 2.6.1.57, 2.6.1.9). Catalysed by aspartate aminotransferase: Zmob_0884; histidinol-phosphate aminotransferase: Zmob_0956, Zmob_1087, Zmob_1197, Zmob_1746; aromatic-amino-acid transaminase: Zmob_0366.

## Tyrosine biosynthesis, chorismate => arogenate => tyrosine (module M00040, complete in this genome)
(1) Chorismate <=> Prephenate. Reaction R01715 (Zmob_1088), as in step 1 of module M00024.
(2) Prephenate <=> L-Arogenate. Oxaloacetate + L-Arogenate <=> L-Aspartate + Prephenate (R01731, EC 2.6.1.57). Catalysed by aromatic-amino-acid transaminase: Zmob_0366.
(3) L-Arogenate <=> L-Tyrosine. L-Arogenate + NAD+ <=> L-Tyrosine + CO2 + NADH + H+ (R00732, EC 1.3.1.43). Catalysed by cyclohexadieny/prephenate dehydrogenase: Zmob_0955.

## Cysteine biosynthesis, serine => cysteine (module M00021, complete in this genome)
(1) L-Serine <=> O-Acetyl-L-serine. L-Serine + Acetyl-CoA <=> O-Acetyl-L-serine + CoA (R00586, EC 2.3.1.30). Catalysed by serine O-acetyltransferase: Zmob_1409.
(2) O-Acetyl-L-serine + Hydrogen sulfide <=> L-Cysteine. O-Acetyl-L-serine + Hydrogen sulfide <=> L-Cysteine + Acetate (R00897, EC 2.5.1.47). Catalysed by cysteine synthase: Zmob_0473, Zmob_0537.

## Riboflavin biosynthesis, plants and bacteria, GTP => riboflavin/FMN/FAD (module M00125, partly present)
(1) GTP <=> 2,5-Diamino-6-(5-phospho-D-ribosylamino)pyrimidin-4(3H)-one. GTP + 4 H2O <=> Formate + 2,5-Diamino-6-(5-phospho-D-ribosylamino)pyrimidin-4(3H)-one + 2 Orthophosphate (R00425, EC 3.5.4.25). Catalysed by GTP cyclohydrolase II: Zmob_1441; 3,4-dihydroxy 2-butanone 4-phosphate synthase / GTP cyclohydrolase II: Zmob_1001.
(2) 2,5-Diamino-6-(5-phospho-D-ribosylamino)pyrimidin-4(3H)-one <=> 5-Amino-6-(5'-phosphoribosylamino)uracil. 2,5-Diamino-6-(5-phospho-D-ribosylamino)pyrimidin-4(3H)-one + H2O <=> 5-Amino-6-(5'-phosphoribosylamino)uracil + Ammonia (R03459, EC 3.5.4.26). Catalysed by diaminohydroxyphosphoribosylaminopyrimidine deaminase / 5-amino-6-(5-phosphoribosylamino)uracil reductase: Zmob_1003.
(3) 5-Amino-6-(5'-phosphoribosylamino)uracil <=> 5-Amino-6-(5'-phospho-D-ribitylamino)uracil. 5-Amino-6-(5'-phospho-D-ribitylamino)uracil + NADP+ <=> 5-Amino-6-(5'-phosphoribosylamino)uracil + NADPH + H+ (R03458, EC 1.1.1.193). Catalysed by diaminohydroxyphosphoribosylaminopyrimidine deaminase / 5-amino-6-(5-phosphoribosylamino)uracil reductase: Zmob_1003.
(4) 5-Amino-6-(5'-phospho-D-ribitylamino)uracil <=> 5-Amino-6-(1-D-ribitylamino)uracil. Reaction R07280. No gene is listed for this step.
(5) New starting compound: D-Ribulose 5-phosphate <=> L-3,4-Dihydroxybutan-2-one 4-phosphate. D-Ribulose 5-phosphate <=> L-3,4-Dihydroxybutan-2-one 4-phosphate + Formate (R07281, EC 4.1.99.12). Catalysed by 3,4-dihydroxy 2-butanone 4-phosphate synthase / GTP cyclohydrolase II: Zmob_1001.
(6) 5-Amino-6-(1-D-ribitylamino)uracil + L-3,4-Dihydroxybutan-2-one 4-phosphate <=> 6,7-Dimethyl-8-(D-ribityl)lumazine. 5-Amino-6-(1-D-ribitylamino)uracil + L-3,4-Dihydroxybutan-2-one 4-phosphate <=> 6,7-Dimethyl-8-(D-ribityl)lumazine + 2 H2O + Orthophosphate (R04457, EC 2.5.1.78). Catalysed by 6,7-dimethyl-8-ribityllumazine synthase: Zmob_1000.
(7) 6,7-Dimethyl-8-(D-ribityl)lumazine <=> Riboflavin. 2 6,7-Dimethyl-8-(D-ribityl)lumazine <=> Riboflavin + 5-Amino-6-(1-D-ribitylamino)uracil (R00066, EC 2.5.1.9). Catalysed by riboflavin synthase: Zmob_1002.
(8) Riboflavin <=> FMN. ATP + Riboflavin <=> ADP + FMN (R00549, EC 2.7.1.26). Catalysed by riboflavin kinase / FMN adenylyltransferase: Zmob_0870.
(9) FMN <=> FAD. ATP + FMN <=> Diphosphate + FAD (R00161, EC 2.7.7.2). Catalysed by riboflavin kinase / FMN adenylyltransferase: Zmob_0870.

## Heme biosynthesis, plants and bacteria, glutamate => heme (module M00121, partly present)
(1) L-Glutamate <=> L-Glutamyl-tRNA(Glu). tRNA(Glu) + L-Glutamate + ATP <=> L-Glutamyl-tRNA(Glu) + Diphosphate + AMP (R05578, EC 6.1.1.17). Catalysed by glutamyl-tRNA synthetase: Zmob_0403, Zmob_1228.
(2) L-Glutamyl-tRNA(Glu) <=> (S)-4-Amino-5-oxopentanoate. Reaction R04109. No gene is listed for this step.
(3) (S)-4-Amino-5-oxopentanoate <=> 5-Aminolevulinate. Reaction R02272. No gene is listed for this step.
(4) 5-Aminolevulinate <=> Porphobilinogen. 2 5-Aminolevulinate <=> Porphobilinogen + 2 H2O (R00036, EC 4.2.1.24). Catalysed by porphobilinogen synthase: Zmob_1287.
(5) Porphobilinogen <=> Hydroxymethylbilane. 4 Porphobilinogen + H2O <=> Hydroxymethylbilane + 4 Ammonia (R00084, EC 2.5.1.61). Catalysed by hydroxymethylbilane synthase: Zmob_1266.
(6) Hydroxymethylbilane <=> Uroporphyrinogen III. Hydroxymethylbilane <=> Uroporphyrinogen III + H2O (R03165, EC 4.2.1.75). Catalysed by uroporphyrinogen-III synthase: Zmob_1267.
(7) Uroporphyrinogen III <=> Coproporphyrinogen III. Uroporphyrinogen III <=> Coproporphyrinogen III + 4 CO2 (R03197, EC 4.1.1.37). Catalysed by uroporphyrinogen decarboxylase: Zmob_1199.
(8) Coproporphyrinogen III <=> Protoporphyrinogen IX. Coproporphyrinogen III + Oxygen <=> Protoporphyrinogen IX + 2 CO2 + 2 H2O (R03220, EC 1.3.3.3). Catalysed by coproporphyrinogen III oxidase: Zmob_0354. Alternatively: Coproporphyrinogen III + 2 S-Adenosyl-L-methionine <=> Protoporphyrinogen IX + 2 CO2 + 2 L-Methionine + 2 5'-Deoxyadenosine (R06895, EC 1.3.98.3). Catalysed by oxygen-independent coproporphyrinogen III oxidase: Zmob_1736.
(9) Protoporphyrinogen IX => Protoporphyrin. Protoporphyrinogen IX + 3 Acceptor <=> Protoporphyrin + 3 Reduced acceptor (R12605, EC 1.3.99.-). Catalysed by protoporphyrinogen IX oxidase: Zmob_1200.
(10) Protoporphyrin <=> Heme. Protoporphyrin + Fe2+ <=> Heme + 2 H+ (R00310, EC 4.98.1.1). Catalysed by protoporphyrin/coproporphyrin ferrochelatase: Zmob_0857.

## C5 isoprenoid biosynthesis, non-mevalonate pathway (module M00096, partly present)
(1) D-Glyceraldehyde 3-phosphate + Pyruvate <=> 1-Deoxy-D-xylulose 5-phosphate. Pyruvate + D-Glyceraldehyde 3-phosphate <=> 1-Deoxy-D-xylulose 5-phosphate + CO2 (R05636, EC 2.2.1.7). Catalysed by 1-deoxy-D-xylulose-5-phosphate synthase: Zmob_0102, Zmob_1540.
(2) 1-Deoxy-D-xylulose 5-phosphate <=> 2-C-Methyl-D-erythritol 4-phosphate. 2-C-Methyl-D-erythritol 4-phosphate + NADP+ <=> 1-Deoxy-D-xylulose 5-phosphate + NADPH + H+ (R05688, EC 1.1.1.267). Catalysed by 1-deoxy-D-xylulose-5-phosphate reductoisomerase: Zmob_0177.
(3) 2-C-Methyl-D-erythritol 4-phosphate <=> 4-(Cytidine 5'-diphospho)-2-C-methyl-D-erythritol. 2-C-Methyl-D-erythritol 4-phosphate + CTP <=> 4-(Cytidine 5'-diphospho)-2-C-methyl-D-erythritol + Diphosphate (R05633, EC 2.7.7.60). Catalysed by 2-C-methyl-D-erythritol 4-phosphate cytidylyltransferase / 2-C-methyl-D-erythritol 2,4-cyclodiphosphate synthase: Zmob_0200.
(4) 4-(Cytidine 5'-diphospho)-2-C-methyl-D-erythritol <=> 2-Phospho-4-(cytidine 5'-diphospho)-2-C-methyl-D-erythritol. 4-(Cytidine 5'-diphospho)-2-C-methyl-D-erythritol + ATP <=> 2-Phospho-4-(cytidine 5'-diphospho)-2-C-methyl-D-erythritol + ADP (R05634, EC 2.7.1.148). Catalysed by 4-diphosphocytidyl-2-C-methyl-D-erythritol kinase: Zmob_0148.
(5) 2-Phospho-4-(cytidine 5'-diphospho)-2-C-methyl-D-erythritol <=> 2-C-Methyl-D-erythritol 2,4-cyclodiphosphate. 2-Phospho-4-(cytidine 5'-diphospho)-2-C-methyl-D-erythritol <=> 2-C-Methyl-D-erythritol 2,4-cyclodiphosphate + CMP (R05637, EC 4.6.1.12). Catalysed by 2-C-methyl-D-erythritol 4-phosphate cytidylyltransferase / 2-C-methyl-D-erythritol 2,4-cyclodiphosphate synthase: Zmob_0200.
(6) 2-C-Methyl-D-erythritol 2,4-cyclodiphosphate <=> 1-Hydroxy-2-methyl-2-butenyl 4-diphosphate. 2-C-Methyl-D-erythritol 2,4-cyclodiphosphate + 2 Reduced ferredoxin <=> 1-Hydroxy-2-methyl-2-butenyl 4-diphosphate + H2O + 2 Oxidized ferredoxin (R08689, EC 1.17.7.1). Catalysed by (E)-4-hydroxy-3-methylbut-2-enyl-diphosphate synthase: Zmob_0658. Alternatively: 1-Hydroxy-2-methyl-2-butenyl 4-diphosphate + H2O + Oxidized flavodoxin <=> 2-C-Methyl-D-erythritol 2,4-cyclodiphosphate + Reduced flavodoxin (R10859, EC 1.17.7.3). Catalysed by (E)-4-hydroxy-3-methylbut-2-enyl-diphosphate synthase: Zmob_0658.
(7) 1-Hydroxy-2-methyl-2-butenyl 4-diphosphate <=> Isopentenyl diphosphate. 1-Hydroxy-2-methyl-2-butenyl 4-diphosphate + 2 Reduced ferredoxin + 2 H+ <=> Isopentenyl diphosphate + 2 Oxidized ferredoxin + H2O (R05884, EC 1.17.7.4). Catalysed by 4-hydroxy-3-methylbut-2-en-1-yl diphosphate reductase: Zmob_0422.
(8) Isopentenyl diphosphate <=> Dimethylallyl diphosphate. Reaction R01123. No gene is listed for this step.

## Lysine biosynthesis, DAP aminotransferase pathway, aspartate => lysine (module M00527, partly present)
(1) L-Aspartate <=> 4-Phospho-L-aspartate. Reaction R00480 (Zmob_1486), as in step 1 of module M00018.
(2) 4-Phospho-L-aspartate <=> L-Aspartate 4-semialdehyde. Reaction R02291 (Zmob_1700), as in step 2 of module M00018.
(3) L-Aspartate 4-semialdehyde <=> (2S,4S)-4-Hydroxy-2,3,4,5-tetrahydrodipicolinate. L-Aspartate 4-semialdehyde + Pyruvate <=> (2S,4S)-4-Hydroxy-2,3,4,5-tetrahydrodipicolinate + H2O (R10147, EC 4.3.3.7). Catalysed by 4-hydroxy-tetrahydrodipicolinate synthase: Zmob_0566, Zmob_1304.
(4) (2S,4S)-4-Hydroxy-2,3,4,5-tetrahydrodipicolinate <=> 2,3,4,5-Tetrahydrodipicolinate. 2,3,4,5-Tetrahydrodipicolinate + NAD+ + H2O <=> (2S,4S)-4-Hydroxy-2,3,4,5-tetrahydrodipicolinate + NADH + H+ (R04198, EC 1.17.1.8). Catalysed by 4-hydroxy-tetrahydrodipicolinate reductase: Zmob_0578. Alternatively: 2,3,4,5-Tetrahydrodipicolinate + NADP+ + H2O <=> (2S,4S)-4-Hydroxy-2,3,4,5-tetrahydrodipicolinate + NADPH + H+ (R04199, EC 1.17.1.8). Catalysed by 4-hydroxy-tetrahydrodipicolinate reductase: Zmob_0578.
(5) 2,3,4,5-Tetrahydrodipicolinate <=> LL-2,6-Diaminoheptanedioate. Reaction R07613. No gene is listed for this step.
(6) LL-2,6-Diaminoheptanedioate <=> meso-2,6-Diaminoheptanedioate (R02735, EC 5.1.1.7). Catalysed by diaminopimelate epimerase: Zmob_0245.
(7) meso-2,6-Diaminoheptanedioate <=> L-Lysine. meso-2,6-Diaminoheptanedioate <=> L-Lysine + CO2 (R00451, EC 4.1.1.20). Catalysed by diaminopimelate decarboxylase: Zmob_1378.

## Ubiquinone biosynthesis, prokaryotes, chorismate (+ polyprenyl-PP) => ubiquinol (module M00117, partly present)
(1) Chorismate <=> 4-Hydroxybenzoate. Reaction R01302. No gene is listed for this step.
(2) 4-Hydroxybenzoate + all-trans-Polyprenyl diphosphate <=> 4-Hydroxy-3-polyprenylbenzoate. all-trans-Polyprenyl diphosphate + 4-Hydroxybenzoate <=> 4-Hydroxy-3-polyprenylbenzoate + Diphosphate (R05000, EC 2.5.1.39). Catalysed by 4-hydroxybenzoate polyprenyltransferase: Zmob_1689.
(3) 4-Hydroxy-3-polyprenylbenzoate <=> 2-Polyprenylphenol. Reaction R04985. No gene is listed for this step.
(4) 2-Polyprenylphenol <=> 2-Polyprenyl-6-hydroxyphenol. Reaction R08768. No gene is listed for this step.
(5) 2-Polyprenyl-6-hydroxyphenol <=> 2-Polyprenyl-6-methoxyphenol. 2-Polyprenyl-6-hydroxyphenol + S-Adenosyl-L-methionine <=> 2-Polyprenyl-6-methoxyphenol + S-Adenosyl-L-homocysteine (R08769, EC 2.1.1.222). Catalysed by 2-polyprenyl-6-hydroxyphenyl methylase / 3-demethylubiquinone-9 3-methyltransferase: Zmob_1485.
(6) 2-Polyprenyl-6-methoxyphenol <=> 2-Methoxy-6-all-trans-polyprenyl-1,4-benzoquinol. 2-Polyprenyl-6-methoxyphenol + Oxygen <=> 2-Methoxy-6-all-trans-polyprenyl-1,4-benzoquinol + H2O (R12658, EC 1.14.13.-). Catalysed by 2-octaprenyl-6-methoxyphenol hydroxylase: Zmob_1436.
(7) 2-Methoxy-6-all-trans-polyprenyl-1,4-benzoquinol <=> 5-Methoxy-2-methyl-3-(all-trans-polyprenyl)benzene-1,4-diol. S-Adenosyl-L-methionine + 2-Methoxy-6-all-trans-polyprenyl-1,4-benzoquinol <=> S-Adenosyl-L-homocysteine + 5-Methoxy-2-methyl-3-(all-trans-polyprenyl)benzene-1,4-diol (R09737, EC 2.1.1.201). Catalysed by demethylmenaquinone methyltransferase / 2-methoxy-6-polyprenyl-1,4-benzoquinol methylase: Zmob_0142.
(8) 5-Methoxy-2-methyl-3-(all-trans-polyprenyl)benzene-1,4-diol <=> 3-Demethylubiquinol. 5-Methoxy-2-methyl-3-(all-trans-polyprenyl)benzene-1,4-diol + Reduced acceptor + Oxygen <=> 3-Demethylubiquinol + Acceptor + H2O (R12067, EC 1.14.99.60). Catalysed by 3-demethoxyubiquinol 3-hydroxylase: Zmob_1471.
(9) 3-Demethylubiquinol <=> Ubiquinol. S-Adenosyl-L-methionine + 3-Demethylubiquinol <=> S-Adenosyl-L-homocysteine + Ubiquinol (R12657, EC 2.1.1.64). Catalysed by 2-polyprenyl-6-hydroxyphenyl methylase / 3-demethylubiquinone-9 3-methyltransferase: Zmob_1485.

## Siroheme biosynthesis, glutamyl-tRNA => siroheme (module M00846, partly present)
(1) L-Glutamyl-tRNA(Glu) <=> (S)-4-Amino-5-oxopentanoate. Reaction R04109. No gene is listed for this step.
(2) (S)-4-Amino-5-oxopentanoate <=> 5-Aminolevulinate. Reaction R02272. No gene is listed for this step.
(3) 5-Aminolevulinate <=> Porphobilinogen. Reaction R00036 (Zmob_1287), as in step 4 of module M00121.
(4) Porphobilinogen <=> Hydroxymethylbilane. Reaction R00084 (Zmob_1266), as in step 5 of module M00121.
(5) Hydroxymethylbilane <=> Uroporphyrinogen III. Reaction R03165 (Zmob_1267), as in step 6 of module M00121.
(6) Uroporphyrinogen III <=> Precorrin 2. 2 S-Adenosyl-L-methionine + Uroporphyrinogen III <=> 2 S-Adenosyl-L-homocysteine + Precorrin 2 (R03194, EC 2.1.1.107). Catalysed by uroporphyrin-III C-methyltransferase / precorrin-2 dehydrogenase / sirohydrochlorin ferrochelatase: Zmob_1193; uroporphyrin-III C-methyltransferase: Zmob_0070.
(7) Precorrin 2 <=> Sirohydrochlorin. Precorrin 2 + NAD+ <=> Sirohydrochlorin + NADH + H+ (R03947, EC 1.3.1.76). Catalysed by uroporphyrin-III C-methyltransferase / precorrin-2 dehydrogenase / sirohydrochlorin ferrochelatase: Zmob_1193.
(8) Sirohydrochlorin <=> Siroheme. Siroheme + 2 H+ <=> Fe2+ + Sirohydrochlorin (R02864, EC 4.99.1.4). Catalysed by uroporphyrin-III C-methyltransferase / precorrin-2 dehydrogenase / sirohydrochlorin ferrochelatase: Zmob_1193.

## Ubiquinone biosynthesis, O2-independent, prokaryotes, chorismate (+ polyprenyl-PP) => ubiquinol (module M00989, partly present)
(1) Chorismate <=> 4-Hydroxybenzoate. Reaction R01302. No gene is listed for this step.
(2) 4-Hydroxybenzoate + all-trans-Polyprenyl diphosphate <=> 4-Hydroxy-3-polyprenylbenzoate. Reaction R05000 (Zmob_1689), as in step 2 of module M00117.
(3) 4-Hydroxy-3-polyprenylbenzoate <=> 2-Polyprenylphenol. Reaction R04985. No gene is listed for this step.
(4) 2-Polyprenylphenol <=> 2-Polyprenyl-6-hydroxyphenol. 2-Polyprenylphenol + Prephenate + Acceptor <=> 2-Polyprenyl-6-hydroxyphenol + Phenylpyruvate + CO2 + Reduced acceptor (R13439, EC 1.97.1.15). Catalysed by 2-(all-trans-polyprenyl)phenol 6-hydroxylase (prephenate) UbiU: Zmob_1241; 2-(all-trans-polyprenyl)phenol 6-hydroxylase (prephenate) UbiV: Zmob_1242.
(5) 2-Polyprenyl-6-hydroxyphenol <=> 2-Polyprenyl-6-methoxyphenol. Reaction R08769 (Zmob_1485), as in step 5 of module M00117.
(6) 2-Polyprenyl-6-methoxyphenol <=> 2-Methoxy-6-all-trans-polyprenyl-1,4-benzoquinol. 2-Polyprenyl-6-methoxyphenol + Prephenate + Acceptor <=> 2-Methoxy-6-all-trans-polyprenyl-1,4-benzoquinol + Phenylpyruvate + CO2 + Reduced acceptor (R13440, EC 1.97.1.15). Catalysed by 2-(all-trans-polyprenyl)phenol 6-hydroxylase (prephenate) UbiU: Zmob_1241; 2-(all-trans-polyprenyl)phenol 6-hydroxylase (prephenate) UbiV: Zmob_1242.
(7) 2-Methoxy-6-all-trans-polyprenyl-1,4-benzoquinol <=> 5-Methoxy-2-methyl-3-(all-trans-polyprenyl)benzene-1,4-diol. Reaction R09737 (Zmob_0142), as in step 7 of module M00117.
(8) 5-Methoxy-2-methyl-3-(all-trans-polyprenyl)benzene-1,4-diol <=> 3-Demethylubiquinol. 5-Methoxy-2-methyl-3-(all-trans-polyprenyl)benzene-1,4-diol + Prephenate + Acceptor <=> 3-Demethylubiquinol + Phenylpyruvate + CO2 + Reduced acceptor (R13441, EC 1.97.1.15). Catalysed by 2-(all-trans-polyprenyl)phenol 6-hydroxylase (prephenate) UbiU: Zmob_1241; 2-(all-trans-polyprenyl)phenol 6-hydroxylase (prephenate) UbiV: Zmob_1242.
(9) 3-Demethylubiquinol <=> Ubiquinol. Reaction R12657 (Zmob_1485), as in step 9 of module M00117.

## Ornithine-ammonia cycle (module M00978, partly present)
(1) Ammonia <=> L-Glutamine. ATP + L-Glutamate + Ammonia <=> ADP + Orthophosphate + L-Glutamine (R00253, EC 6.3.1.2). Catalysed by glutamine synthetase: Zmob_1019.
(2) L-Glutamine <=> Carbamoyl phosphate. 2 ATP + L-Glutamine + HCO3- + H2O <=> 2 ADP + Orthophosphate + L-Glutamate + Carbamoyl phosphate (R00575, EC 6.3.5.5). Catalysed by carbamoyl-phosphate synthase large subunit: Zmob_1522; carbamoyl-phosphate synthase small subunit: Zmob_1521.
(3) Carbamoyl phosphate <=> L-Citrulline. Carbamoyl phosphate + L-Ornithine <=> Orthophosphate + L-Citrulline (R01398, EC 2.1.3.3). Catalysed by ornithine carbamoyltransferase: Zmob_0945.
(4) L-Citrulline <=> N-(L-Arginino)succinate. ATP + L-Citrulline + L-Aspartate <=> AMP + Diphosphate + N-(L-Arginino)succinate (R01954, EC 6.3.4.5). Catalysed by argininosuccinate synthase: Zmob_0278.
(5) N-(L-Arginino)succinate <=> L-Arginine. N-(L-Arginino)succinate <=> Fumarate + L-Arginine (R01086, EC 4.3.2.1). Catalysed by argininosuccinate lyase: Zmob_1376.
(6) L-Arginine <=> CO2 + Ammonia. Reaction R13308. No gene is listed for this step.

## Pantothenate biosynthesis, valine/L-aspartate => pantothenate (module M00119, partly present)
(1) L-Valine <=> 3-Methyl-2-oxobutanoic acid. Reaction R01214 (Zmob_0391, Zmob_0712), as in step 5 of module M00019.
(2) 3-Methyl-2-oxobutanoic acid <=> 2-Dehydropantoate. 5,10-Methylenetetrahydrofolate + 3-Methyl-2-oxobutanoic acid + H2O <=> Tetrahydrofolate + 2-Dehydropantoate (R01226, EC 2.1.2.11). Catalysed by 3-methyl-2-oxobutanoate hydroxymethyltransferase: Zmob_1220.
(3) 2-Dehydropantoate <=> (R)-Pantoate. Reaction R02472. No gene is listed for this step.
(4) New starting compound: L-Aspartate <=> beta-Alanine. Reaction R00489. No gene is listed for this step.
(5) (R)-Pantoate + beta-Alanine <=> Pantothenate. ATP + (R)-Pantoate + beta-Alanine <=> AMP + Diphosphate + Pantothenate (R02473, EC 6.3.2.1). Catalysed by pantoate--beta-alanine ligase: Zmob_1219.

## C10-C20 isoprenoid biosynthesis, bacteria (module M00364, partly present)
(1) Dimethylallyl diphosphate + Isopentenyl diphosphate <=> Geranyl diphosphate. Dimethylallyl diphosphate + Isopentenyl diphosphate <=> Diphosphate + Geranyl diphosphate (R01658, EC 2.5.1.1). Catalysed by farnesyl diphosphate synthase: Zmob_0441.
(2) Geranyl diphosphate + Isopentenyl diphosphate <=> trans,trans-Farnesyl diphosphate. Geranyl diphosphate + Isopentenyl diphosphate <=> Diphosphate + trans,trans-Farnesyl diphosphate (R02003, EC 2.5.1.10). Catalysed by farnesyl diphosphate synthase: Zmob_0441.
(3) trans,trans-Farnesyl diphosphate + Isopentenyl diphosphate <=> Geranylgeranyl diphosphate. Reaction R02061. No gene is listed for this step.

## Further reactions
2-Phosphoglycolate <=> Glycolate. 2-Phosphoglycolate + H2O <=> Glycolate + Orthophosphate (R01334, EC 3.1.3.18). Catalysed by phosphoglycolate phosphatase: Zmob_1023, Zmob_1350.
Hydrogen peroxide <=> Oxygen. 2 Hydrogen peroxide <=> Oxygen + 2 H2O (R00009, EC 1.11.1.6). Catalysed by catalase: Zmob_0385.
